One subsystem of ModelinRefCondition_23dmphol_c (bgoli/cbmpy-dev), a genome-scale metabolic model of an organism or community that the file does not name: 67 reactions.
The model file names no subsystems; reactions are grouped by the subsystem or pathway that their identifiers have in BiGG, VMH, KEGG or MetaCyc, so a group may be only a fragment of its pathway.

1. thiamine kinase, EC 2.7.1.89
   ATP + Thiamin => ADP + H+ + Thiamin monophosphate  (cytosol)

2. 4-amino-4-deoxychorismate synthase, EC 2.6.1.85
   L-Glutamine + chorismate => L-Glutamate + 4-amino-4-deoxychorismate  (cytosol)

3. 4-aminobenzoate synthase, EC 4.1.3.38
   4-amino-4-deoxychorismate => H+ + Pyruvate + 4-Aminobenzoate  (cytosol)

4. 1-deoxy-D-xylulose 5-phosphate synthase, EC 2.2.1.7
   H+ + Pyruvate + Glyceraldehyde 3-phosphate => CO2 + 1-deoxy-D-xylulose 5-phosphate  (cytosol)

5. thiazole phosphate synthesis
   ATP + L-Cysteine + 1-deoxy-D-xylulose 5-phosphate + L-Tyrosine => H+ + CO2 + H2O + Diphosphate + AMP + L-Alanine + 4-Hydroxy-benzyl alcohol + 4-Methyl-5-(2-phosphoethyl)-thiazole  (cytosol)

6. thiamine-phosphate diphosphorylase, EC 2.5.1.3
   H+ + 4-Methyl-5-(2-phosphoethyl)-thiazole + 2-Methyl-4-amino-5-hydroxymethylpyrimidine diphosphate => Diphosphate + Thiamin monophosphate  (cytosol)

7. 8-amino-7-oxononanoate synthase, EC 2.3.1.47
   H+ + L-Alanine + Pimeloyl-CoA <=> CO2 + Coenzyme A + 8-Amino-7-oxononanoate  (cytosol)

8. Pyridoxine 5'-phosphate synthase
   Nicotinamide adenine dinucleotide + 1-deoxy-D-xylulose 5-phosphate + O-Phospho-4-hydroxy-L-threonine => H+ + Nicotinamide adenine dinucleotide - reduced + CO2 + 2 H2O + Phosphate + Pyridoxine 5'-phosphate  (cytosol)

9. 1-deoxy-D-xylulose reductoisomerase, EC 1.1.1.267
   H+ + Nicotinamide adenine dinucleotide phosphate - reduced + 1-deoxy-D-xylulose 5-phosphate => Nicotinamide adenine dinucleotide phosphate + 2-C-methyl-D-erythritol 4-phosphate  (cytosol)

10. 2-C-methyl-D-erythritol 4-phosphate cytidylyltransferase, EC 2.7.7.60
   H+ + CTP + 2-C-methyl-D-erythritol 4-phosphate => Diphosphate + 4-(cytidine 5'-diphospho)-2-C-methyl-D-erythritol  (cytosol)

11. 4-(cytidine 5'-diphospho)-2-C-methyl-D-erythritol kinase, EC 2.7.1.148
   ATP + 4-(cytidine 5'-diphospho)-2-C-methyl-D-erythritol => ADP + H+ + 2-phospho-4-(cytidine 5'-diphospho)-2-C-methyl-D-erythritol  (cytosol)

12. 2-C-methyl-D-erythritol 2,4-cyclodiphosphate synthase, EC 4.6.1.12
   2-phospho-4-(cytidine 5'-diphospho)-2-C-methyl-D-erythritol => CMP + 2-C-methyl-D-erythritol 2,4-cyclodiphosphate  (cytosol)

13. Glutamyl-tRNA synthetase, EC 6.1.1, 6.1.1.17, 6.1.1.24
   ATP + L-Glutamate + tRNA (Glu) => Diphosphate + AMP + L-Glutamyl-tRNA(Glu)  (cytosol)

14. glutamyl-tRNA reductase, EC 1.2.1.70
   H+ + Nicotinamide adenine dinucleotide phosphate - reduced + L-Glutamyl-tRNA(Glu) => Nicotinamide adenine dinucleotide phosphate + L-Glutamate 1-semialdehyde + tRNA (Glu)  (cytosol)

15. gamma-glutamylcysteine synthetase, EC 6.3.2.2
   ATP + L-Glutamate + L-Cysteine => ADP + H+ + Phosphate + gamma-L-Glutamyl-L-cysteine  (cytosol)

16. glutathione synthetase, EC 6.3.2.3
   ATP + Glycine + gamma-L-Glutamyl-L-cysteine => ADP + H+ + Phosphate + Reduced glutathione  (cytosol)

17. dihydrofolate synthase, EC 6.3.2.12, 6.3.2.17
   ATP + L-Glutamate + Dihydropteroate => ADP + H+ + Phosphate + 7,8-Dihydrofolate  (cytosol)

18. dihydrofolate reductase, EC 1.5.1.3
   H+ + Nicotinamide adenine dinucleotide phosphate - reduced + 7,8-Dihydrofolate <=> Nicotinamide adenine dinucleotide phosphate + 5,6,7,8-Tetrahydrofolate  (cytosol)

19. aspartate 1-decarboxylase, EC 4.1.1.11, 4.1.1.15
   H+ + L-Aspartate => CO2 + beta-Alanine  (cytosol)

20. pantothenate synthase, EC 6.3.2.1
   ATP + beta-Alanine + (R)-Pantoate => H+ + Diphosphate + AMP + (R)-Pantothenate  (cytosol)

21. pantothenate kinase, EC 2.7.1.33
   ATP + (R)-Pantothenate => ADP + H+ + D-4'-Phosphopantothenate  (cytosol)

22. dephospho-CoA kinase, EC 2.7.1.24
   ATP + Dephospho-CoA => ADP + H+ + Coenzyme A  (cytosol)

23. isochorismate synthase, EC 5.4.4.2
   chorismate <=> Isochorismate  (cytosol)

24. 2-succinyl-6-hydroxy-2,4-cyclohexadiene 1-carboxylate synthase
   Isochorismate + Succinate semialdehyde-thiamin diphosphate anion => Pyruvate + Thiamine diphosphate + 2-Succinyl-6-hydroxy-2,4-cyclohexadiene-1-carboxylate  (cytosol)

25. O-succinylbenzoate-CoA synthase, EC 4.2.1.113
   2-Succinyl-6-hydroxy-2,4-cyclohexadiene-1-carboxylate => H2O + o-Succinylbenzoate  (cytosol)

26. o-succinylbenzoate-CoA ligase, EC 6.2.1.26
   ATP + Coenzyme A + o-Succinylbenzoate => Diphosphate + AMP + O-Succinylbenzoyl-CoA  (cytosol)

27. naphthoate synthase, EC 4.1.3.36
   O-Succinylbenzoyl-CoA => Coenzyme A + 1,4-Dihydroxy-2-naphthoate  (cytosol)

28. 2-oxoglutarate decarboxylase, EC 4.1.1.71
   H+ + 2-Oxoglutarate + Thiamine diphosphate => CO2 + Succinate semialdehyde-thiamin diphosphate anion  (cytosol)

29. nicotinamide-nucleotide adenylyltransferase, EC 2.7.7.1, 2.7.7.18
   ATP + H+ + NMN => Nicotinamide adenine dinucleotide + Diphosphate  (cytosol)

30. Biotin synthase, EC 2.8.1.6
   S-Adenosyl-L-methionine + Dethiobiotin + Sulfur => H+ + Biotin + 5'-Deoxyadenosine + L-Methionine  (cytosol)

31. isopentenyl-diphosphate D-isomerase, EC 5.3.3.2
   Isopentenyl diphosphate <=> Dimethylallyl diphosphate  (cytosol)

32. dimethylallyltranstransferase, EC 2.5.1.1
   Dimethylallyl diphosphate + Isopentenyl diphosphate => Diphosphate + Geranyl diphosphate  (cytosol)

33. geranyltranstransferase, EC 2.5.1.10
   Isopentenyl diphosphate + Geranyl diphosphate => Diphosphate + Farnesyl diphosphate  (cytosol)

34. Heme O synthase, EC 2.5.1.-
   H2O + Protoheme + Farnesyl diphosphate => Diphosphate + Heme O  (cytosol)

35. Heme A synthase, EC 1.3
   H2O + Heme O => 4 H+ + Heme A  (cytosol)

36. Adenosyl cobinamide phosphate guanyltransferase, EC 2.7.7.62
   H+ + Adenosyl cobinamide phosphate + GTP => Adenosine-GDP-cobinamide + Diphosphate  (cytosol)

37. Adenosylcobalamin 5'-phosphate synthase, EC 2.7.8.26
   Adenosine-GDP-cobinamide + N1-(alpha-D-ribosyl)-5,6-dimethylbenzimidazole => H+ + Adenosylcobalamin + GMP  (cytosol)

38. NAD nucleosidase, EC 3.2.2.5, 3.2.2.6, 3.5.1.-
   Nicotinamide adenine dinucleotide + H2O => H+ + ADPribose + Nicotinamide  (cytosol)

39. L-aspartate oxidase, EC 1.4.3.16
   O2 + L-Aspartate => H+ + Hydrogen peroxide + Iminoaspartate  (cytosol)

40. quinolinate synthase, EC 2.5.1.72
   Iminoaspartate + Dihydroxyacetone phosphate => 2 H2O + Phosphate + Quinolinate  (cytosol)

41. nicotinate-nucleotide diphosphorylase (carboxylating), EC 2.4.2.19
   2 H+ + 5-Phospho-alpha-D-ribose 1-diphosphate + Quinolinate => CO2 + Diphosphate + Nicotinate D-ribonucleotide  (cytosol)

42. 5-amino-6-(5-phosphoribosylamino)uracil reductase, EC 1.1.1.193
   H+ + Nicotinamide adenine dinucleotide phosphate - reduced + 5-Amino-6-(5'-phosphoribosylamino)uracil => Nicotinamide adenine dinucleotide phosphate + 5-Amino-6-(5'-phosphoribitylamino)uracil  (cytosol)

43. pyrimidine phosphatase, EC 3.1.3.-, 3.1.3.104
   H2O + 5-Amino-6-(5'-phosphoribitylamino)uracil => Phosphate + 4-(1-D-Ribitylamino)-5-aminouracil  (cytosol)

44. riboflavin synthase, EC 2.5.1.78, 2.5.1.9
   3,4-dihydroxy-2-butanone 4-phosphate + 4-(1-D-Ribitylamino)-5-aminouracil => 2 H2O + Phosphate + 6,7-Dimethyl-8-(1-D-ribityl)lumazine  (cytosol)

45. riboflavin synthase(b), EC 2.5.1.9
   2 6,7-Dimethyl-8-(1-D-ribityl)lumazine => Riboflavin + 4-(1-D-Ribitylamino)-5-aminouracil  (cytosol)

46. riboflavin kinase, EC 2.7.1.26
   ATP + Riboflavin => ADP + H+ + FMN  (cytosol)

47. FMN adenylyltransferase, EC 2.7.7.2
   ATP + H+ + FMN => Diphosphate + Flavin adenine dinucleotide oxidized  (cytosol)

48. 3,4-Dihydroxy-2-butanone-4-phosphate synthase, EC 4.1.99.12
   D-Ribulose 5-phosphate => H+ + 3,4-dihydroxy-2-butanone 4-phosphate + Formate  (cytosol)

49. phosphopantothenoylcysteine decarboxylase, EC 4.1.1.36
   H+ + N-((R)-4-Phosphopantothenoyl)-L-cysteine => CO2 + Pantetheine 4'-phosphate  (cytosol)

50. 3-methyl-2-oxobutanoate hydroxymethyltransferase, EC 2.1.2.11
   H2O + 3-Methyl-2-oxobutanoate + 5,10-Methylenetetrahydrofolate => 5,6,7,8-Tetrahydrofolate + 2-Dehydropantoate  (cytosol)

51. 2-dehydropantoate 2-reductase, EC 1.1.1.169
   H+ + Nicotinamide adenine dinucleotide phosphate - reduced + 2-Dehydropantoate => Nicotinamide adenine dinucleotide phosphate + (R)-Pantoate  (cytosol)

52. porphobilinogen synthase, EC 4.2.1.24
   2 5-Amino-4-oxopentanoate => H+ + 2 H2O + Porphobilinogen  (cytosol)

53. hydroxymethylbilane synthase, EC 2.5.1.61, 4.3.1.8
   H2O + 4 Porphobilinogen => 4 Ammonium + Hydroxymethylbilane  (cytosol)

54. uroporphyrinogen-III synthase, EC 4.2.1.75
   Hydroxymethylbilane => H2O + Uroporphyrinogen III  (cytosol)

55. uroporphyrinogen methyltransferase, EC 2.1.1.107
   2 S-Adenosyl-L-methionine + Uroporphyrinogen III => H+ + 2 S-Adenosyl-L-homocysteine + dihydrosirohydrochlorin  (cytosol)

56. uroporphyrinogen decarboxylase (uroporphyrinogen III), EC 4.1.1.37
   4 H+ + Uroporphyrinogen III => 4 CO2 + Coproporphyrinogen III  (cytosol)

57. coproporphyrinogen oxidase (O2 required), EC 1.3.3.3
   2 H+ + O2 + Coproporphyrinogen III => 2 CO2 + 2 H2O + Protoporphyrinogen IX  (cytosol)

58. protoporphyrinogen oxidase (aerobic), EC 1.3.3.4
   1.5 O2 + Protoporphyrinogen IX => 3 H2O + Protoporphyrin  (cytosol)

59. Ferrochelatase, EC 4.99.1.1
   Fe2+ + Protoporphyrin => 2 H+ + Protoheme  (cytosol)

60. Oxygen Independent coproporphyrinogen-III oxidase, EC 1.3.98.3, 1.3.99.22
   2 S-Adenosyl-L-methionine + Coproporphyrinogen III => 2 CO2 + 2 5'-Deoxyadenosine + 2 L-Methionine + Protoporphyrinogen IX  (cytosol)

61. pyridoxamine 5'-phosphate oxidase, EC 1.4.3.5
   O2 + H2O + Pyridoxamine 5'-phosphate => Ammonium + Hydrogen peroxide + Pyridoxal 5'-phosphate  (cytosol)

62. Octaprenyl-hydroxybenzoate decarboxylase, EC 4.1.1.98
   H+ + 3-Octaprenyl-4-hydroxybenzoate => CO2 + 2-Octaprenylphenol  (cytosol)

63. NAD kinase, EC 2.7.1.23
   ATP + Nicotinamide adenine dinucleotide => ADP + H+ + Nicotinamide adenine dinucleotide phosphate  (cytosol)

64. adenosylcobyric acid synthase (glutamine-hydrolysing), EC 6.3.5.10
   4 ATP + 4 H2O + Adenosyl cobyrinate diamide + 4 L-Glutamine => 4 ADP + 4 H+ + 4 Phosphate + 4 L-Glutamate + Adenosyl cobyrinate hexaamide, Adenosylcobyric acid  (cytosol)

65. GTP cyclohydrolase I, EC 3.5.4.16
   H2O + GTP => H+ + Formate + 2-Amino-4-hydroxy-6-(erythro-1,2,3-trihydroxypropyl)dihydropteridine triphosphate  (cytosol)

66. Dihydroneopterin triphosphate pyrophosphatase, EC 3.6.1.67
   H2O + 2-Amino-4-hydroxy-6-(erythro-1,2,3-trihydroxypropyl)dihydropteridine triphosphate => H+ + Diphosphate + Dihydroneopterin monophosphate  (cytosol)

67. Dihydroneopterin monophosphate dephosphorylase, EC 3.6.1, 3.6.1.-
   H2O + Dihydroneopterin monophosphate => Phosphate + Dihydroneopterin  (cytosol)

Subsystem: Cofactor and Prosthetic Group Biosynthesis